Propanoate metabolism in Clostridium acetobutylicum DSM 1731
Subsystem of AGORA2 Clostridium acetobutylicum DSM 1731, a genome-scale metabolic model of Clostridium acetobutylicum DSM 1731, version 2.01. It holds 3 reactions and 3 genes.

1. 2-Oxobutanoate formate lyase, EC 2.3.1.54
   2-Oxobutanoate + CoA → Formate + Propanoyl-CoA  (cytosol)
   Genes: pflB

2. Phosphate acetyltransferase, EC 2.3.1.8
   phosphate + Propanoyl-CoA → CoA + Propanoyl phosphate  (cytosol)
   Genes: pta

3. Propionate kinase, EC 2.7.2.1
   ADP + Propanoyl phosphate ⇌ ATP + Propionate  (cytosol)
   Genes: SMB_RS08975